Generated by homology with MetaCyc database (JunGeng/Microbiota-D3): formaldehyde assimilation II (assimilatory RuMP Cycle)
Organism: Streptococcus thermophilus JIM 8232
6 reactions and 5 genes.

1. fructose-bisphosphate aldolase;fructose-1,6-bisphosphate aldolase;D-fructose-1,6-bisphosphate D-glyceraldehyde-3-phosphate-lyase (glycerone-phosphate-forming);fructose bisphosphate aldolase;D-fructose 1,6-bisphosphate aldolase, EC 4.1.2.13
   beta-D-fructose 1,6-bisphosphate ⇌ glycerone phosphate + D-glyceraldehyde 3-phosphate  (system)
   Genes: WP_014608782.1
   Rhea 14732; KEGG R01068

2. transketolase;D-fructose 6-phosphate:D-glyceraldehyde-3-phosphate glycolaldehydetransferase, EC 2.2.1.1
   D-erythrose 4-phosphate + D-xylulose 5-phosphate ⇌ beta-D-fructofuranose 6-phosphate + D-glyceraldehyde 3-phosphate  (system)
   Genes: WP_011680734.1
   Rhea 27629; KEGG R01830, R01067

3. 6-phosphofructokinase;6-phosphofructose kinase, EC 2.7.1.11
   ATP + beta-D-fructofuranose 6-phosphate → ADP + beta-D-fructose 1,6-bisphosphate + H+  (system)
   Genes: pfkA
   Rhea 16110; KEGG R00756

4. transketolase;sedoheptulose-7-phosphate:D-glyceraldehyde-3-phosphate glycoaldehyde transferase, EC 2.2.1.1
   Sedoheptulose7-phosphate + D-glyceraldehyde 3-phosphate ⇌ ribose-5-phosphate + D-xylulose 5-phosphate  (system)
   Genes: WP_011680734.1
   Rhea 10511; KEGG R01641

5. ribose-5-phosphate isomerase;ribose-5-phosphate isomerase A;ribose 5-phosphate isomerase, EC 5.3.1.6
   ribose-5-phosphate ⇌ D-ribulose 5-phosphate  (system)
   Genes: rpiA
   Rhea 14660; KEGG R01056

6. ribulose-phosphate 3-epimerase;ribulose phosphate 3-epimerase;pentose-5-phosphate 3-epimerase, EC 5.1.3.1
   D-ribulose 5-phosphate ⇌ D-xylulose 5-phosphate  (system)
   Genes: rpe
   Rhea 13680; KEGG R01529